SRR9205810.asm1 (Gibbons-Lab/2021_microbiome_course_data): NAD Metabolism
Organism: an organism or community that the file does not name
6 reactions and 7 genes.
The model file names no subsystems; reactions are grouped by the subsystem or pathway that their identifiers have in BiGG, VMH, KEGG or MetaCyc, so a group may be only a fragment of its pathway.

- Deamino-NAD+ + H2O → AMP + 2 H+ + Nicotinate D-ribonucleotide in the cytosol. Deamino-NAD+ nucleotidohydrolase (EC 3.6.1.22, 3.6.1.9), encoded by k141_36_3.
- H2O + Nicotinate D-ribonucleotide → Nicotinate D-ribonucleoside + Phosphate in the cytosol. 5'-nucleotidase (EC 3.1.3.-, 3.1.3.5), encoded by k141_61_111.
- ATP + Deamino-NAD+ + L-Glutamine + H2O → AMP + L-Glutamate + H+ + Nicotinamide adenine dinucleotide + Diphosphate in the cytosol. Nicotinate-mononucleotide adenylyltransferase (EC 6.3.5.1), encoded by k141_13_111 or k141_13_44 or k141_30_3.
- H2O + NMN → Phosphate + N Ribosylnicotinamide in the cytosol. Nicotinamide ribonucleotide phosphohydrolase (EC 3.1.3.-, 3.1.3.5), encoded by k141_61_111.
- Phosphate + N Ribosylnicotinamide ⇌ H+ + Nicotinamide + Alpha-D-Ribose 1-phosphate in the cytosol. Purine nucleoside phosphorylase (EC 2.4.2.1), encoded by k141_41_23 or k141_56_121.
- H+ + Nicotinate + Alpha-D-Ribose 1-phosphate → Nicotinate D-ribonucleoside + Phosphate in the cytosol. Nucleotide phosphatase (EC 2.4.2.1), encoded by k141_56_121.